One subsystem of halo_metacycmodel_50 (Halo-GEM), a genome-scale metabolic model of an organism that the file does not name: 4 reactions and 5 genes.

1. glutamate decarboxylase B;glutamate decarboxylase A, EC 4.1.1.15
   L-glutamate + H+ -> 4-aminobutanoate + CO2  (system)
   Genes: g1819

2. 4-aminobutyrate transaminase;gamma-aminobutyrate transaminase;4-aminobutyrate aminotransferase, EC 2.6.1.19
   2-oxoglutarate + 4-aminobutanoate <-> L-glutamate + succinate semialdehyde  (system)
   Genes: g1461 or g1605

3. glutamate dehydrogenase, EC 1.4.1.3
   L-glutamate + NAD(P)+ + H2O <-> 2-oxoglutarate + ammonium + NADH-P-OR-NOP + H+  (system)
   Genes: g2828

4. succinate semialdehyde dehydrogenase, NAD+-dependent;succinate-semialdehyde dehydrogenase (NAD+), EC 1.2.1.24
   NAD+ + succinate semialdehyde + H2O -> NADH + 2 H+ + succinate  (system)
   Genes: g0887

Subsystem: GABA shunt